One subsystem of AGORA2 Bacteroides uniformis CL03T12C37, a genome-scale metabolic model of Bacteroides uniformis CL03T12C37, version 2.01: 11 reactions and 21 genes.

- 2 ATP + L-glutamine + H2O + Bicarbonate → 2 ADP + Carbamoyl phosphate + L-glutamate + 2 H+ + phosphate in the cytosol. Carbamoyl-Phosphate Synthase (Glutamine-Hydrolysing) (EC 6.3.5.5), encoded by 997890.3.1156_4.peg or 997890.3.1157_1.peg or 997890.3.25_1.peg. Rhea 18636; KEGG R00575; MetaNetX MNXR96485.
- L-aspartate + Carbamoyl phosphate → N-Carbamoyl-L-aspartate + H+ + phosphate in the cytosol. aspartate carbamoyltransferase (EC 2.1.3.2), encoded by 997890.3.1415_5.peg. Rhea 20016; KEGG R01397; MetaNetX MNXR96080.
- (S)-dihydroorotate + H2O ⇌ N-Carbamoyl-L-aspartate + H+ in the cytosol. Dihydroorotase (EC 3.5.2.3), encoded by 997890.3.2279_6.peg. Rhea 24299; KEGG R01993; MetaNetX MNXR97428.
- ATP + L-glutamine + H2O + UTP → ADP + CTP + L-glutamate + 2 H+ + phosphate in the cytosol. CTP Synthase (Glutamine) (EC 6.3.4.2), encoded by 997890.3.1446_19.peg. Rhea 26429; KEGG R00573; MetaNetX MNXR96945.
- (S)-dihydroorotate + Fumarate → Orotate + Succinate in the cytosol. Fumarate dependent DHORD (EC 1.3.98.1), encoded by 997890.3.1232_9.peg.
- Orotate + 5-Phospho-alpha-D-ribose 1-diphosphate → Orotidine 5-phosphate + Diphosphate in the cytosol. Orotidine-5-phosphate pyrophosphate phosphoribosyltransferase (EC 2.4.2.10), encoded by 997890.3.2737_13.peg. MetaNetX MNXR69599.
- H+ + Orotidine 5-phosphate → CO2 + UMP in the cytosol. Orotidine-5-Phosphate Decarboxylase (EC 4.1.1.23), encoded by 997890.3.4039_14.peg. Rhea 11599; KEGG R00965; MetaNetX MNXR102190.
- ATP + Uridine → ADP + H+ + UMP in the cytosol. Uridine Kinase (ATP:Uridine) (EC 2.7.1.213, 2.7.1.48), encoded by udk [WP_005831829.1] or HMPREF1073_RS14200 or HMPREF1073_RS02395. KEGG R00964; MetaNetX MNXR105162.
- GTP + Uridine → GDP + H+ + UMP in the cytosol. uridine kinase (GTP:Uridine) (EC 2.7.1.48), encoded by HMPREF1073_RS02395 or HMPREF1073_RS14200 or udk [WP_005831829.1]. KEGG R00968; MetaNetX MNXR105163.
- ITP(3-) + Uridine → H+ + IDP(3-) + UMP in the cytosol. uridine kinase (ITP:Uridine) (EC 2.7.1.48), encoded by HMPREF1073_RS02395 or HMPREF1073_RS14200 or udk [WP_005831829.1]. KEGG R00970; MetaNetX MNXR105164.
- alpha-D-Ribose 5-phosphate + uracil ⇌ H2O + Pseudouridine 5-phosphate in the cytosol. yUMP synthetase (EC 4.2.1.70), encoded by ((HMPREF1073_RS19715 or WP_034523355.1) and HMPREF1073_RS15710) or ((HMPREF1073_RS13340 or WP_005834741.1) and HMPREF1073_RS09025 and unknown gene and HMPREF1073_RS11565 and (WP_005833445.1 or HMPREF1073_RS00170) and unknown gene). MetaNetX MNXR70083.

Genes: 997890.3.1415_5.peg, 997890.3.1156_4.peg, 997890.3.1157_1.peg, 997890.3.25_1.peg, 997890.3.1446_19.peg, 997890.3.1232_9.peg, 997890.3.2279_6.peg, 997890.3.4039_14.peg, 997890.3.2737_13.peg, udk, HMPREF1073_RS14200, HMPREF1073_RS02395, HMPREF1073_RS19715, WP_034523355.1, HMPREF1073_RS15710, HMPREF1073_RS13340, WP_005834741.1, HMPREF1073_RS09025, HMPREF1073_RS11565, WP_005833445.1, HMPREF1073_RS00170

Subsystem: Pyrimidine synthesis